16bestgem Phaeodactylum tricornutum: bisabolene biosynthesis (engineered)
Organism: Phaeodactylum tricornutum
3 reactions and 25 genes.

reaction | equation | compartment | EC | gene rule | PMID
Isopentenyl-diphosphate delta3-delta2-isomerase | 3-methylbut-3-en-1-yl diphosphate <=> prenyl diphosphate | cytosol | - | (PHATRDRAFT_12533 and PHATRDRAFT_12972) or (PHATRDRAFT_12533 and PHATRDRAFT_12972 and PHATRDRAFT_13160) or (PHATRDRAFT_12533) or (PHATRDRAFT_12972) | -
Dimethylallyl-diphosphate:isopentenyl-diphosphate | prenyl diphosphate + 3-methylbut-3-en-1-yl diphosphate => geranyl diphosphate + diphosphate | cytosol | - | (PHATRDRAFT_12533 and PHATRDRAFT_12972) or (PHATRDRAFT_47601) or (PHATRDRAFT_16932) or (PHATRDRAFT_32550) or (PHATRDRAFT_45841) or (PHATRDRAFT_15180) or (PHATRDRAFT_12269) or (PHATRDRAFT_19000) or (PHATRDRAFT_49325) or (PHATRDRAFT_56481) or (PHATRDRAFT_28577) or (PHATRDRAFT_24362) or (PHATRDRAFT_47271) or (PHATRDRAFT_bd465 and PHATRDRAFT_bd590) or (PHATRDRAFT_36359) or (PHATRDRAFT_45125) or (PHATRDRAFT_16615 and PHATRDRAFT_15180) or (PHATRDRAFT_12533 and PHATRDRAFT_12972 and PHATRDRAFT_13160) or (PHATRDRAFT_16615) or (PHATR_43871) or (PHATRDRAFT_48508) or (PHATRDRAFT_2738) or (PHATRDRAFT_43183) or (PHATRDRAFT_46085) | -
Geranyl-diphosphate:isopentenyl-diphosphate geranyltrans-transferase | geranyl diphosphate + 3-methylbut-3-en-1-yl diphosphate => (2E,6E)-farnesyl diphosphate + diphosphate | cytosol | - | (PHATRDRAFT_56481) or (PHATRDRAFT_19000) or (PHATRDRAFT_47271) or (PHATRDRAFT_49325) or (PHATRDRAFT_45125) | -